Cell Envelope Biosynthesis in an organism or community that the file does not name
Subsystem of B_uniformis_HM_716 (behzadk/ParaGEM), a genome-scale metabolic model of an organism or community that the file does not name. It holds 123 reactions and 37 genes.
The model file names no subsystems; reactions are grouped by the subsystem or pathway that their identifiers have in BiGG, VMH, KEGG or MetaCyc, so a group may be only a fragment of its pathway.

1. 3-oxoacyl-[acyl-carrier-protein] reductase (n-C4:0), EC 1.1.1.100
   Acetoacetyl-ACP + H+ + NADPH ⇌ (3R)-3-Hydroxyacyl-[acyl-carrier protein] + NADP+  (cytosol)
   Genes: EIY73309_1 or EIY75116_1 or EIY78805_1

2. 3-hydroxyacyl-[acyl-carrier-protein] dehydratase (n-C4:0), EC 4.2.1.58
   (3R)-3-Hydroxyacyl-[acyl-carrier protein] → But-2-enoyl-[acyl-carrier protein] + H2O  (cytosol)

3. Enoyl-[acyl-carrier-protein] reductase (NADH) (n-C4:0), EC 2.3.1.-
   But-2-enoyl-[acyl-carrier protein] + H+ + NADH → Butyryl-ACP (n-C4:0ACP) + NAD+  (cytosol)
   Genes: EIY73058_1 or EIY82377_1

4. 3-oxoacyl-[acyl-carrier-protein] synthase (n-C6:0), EC 2.3.1.86
   Butyryl-ACP (n-C4:0ACP) + H+ + Malonyl-[acyl-carrier protein] → 3-Oxohexanoyl-[acyl-carrier protein] + Acyl carrier protein + CO2  (cytosol)
   Genes: EIY75161_1 or EIY83778_1

5. 3-oxoacyl-[acyl-carrier-protein] reductase (n-C6:0), EC 2.3.1.86
   3-Oxohexanoyl-[acyl-carrier protein] + H+ + NADPH ⇌ (R)-3-Hydroxyhexanoyl-[acyl-carrier protein] + NADP+  (cytosol)
   Genes: EIY73309_1 or EIY75116_1 or EIY78805_1

6. 3-hydroxyacyl-[acyl-carrier-protein] dehydratase (n-C6:0), EC 4.2.1.59
   (R)-3-Hydroxyhexanoyl-[acyl-carrier protein] → H2O + Trans-Hex-2-enoyl-[acyl-carrier protein]  (cytosol)

7. Enoyl-[acyl-carrier-protein] reductase (NADH) (n-C6:0), EC 2.3.1.-
   H+ + NADH + Trans-Hex-2-enoyl-[acyl-carrier protein] → Hexanoyl-ACP (n-C6:0ACP) + NAD+  (cytosol)
   Genes: EIY73058_1 or EIY82377_1

8. 3-oxoacyl-[acyl-carrier-protein] synthase (n-C8:0), EC 2.3.1.86
   H+ + Hexanoyl-ACP (n-C6:0ACP) + Malonyl-[acyl-carrier protein] → 3-Oxooctanoyl-[acyl-carrier protein] + Acyl carrier protein + CO2  (cytosol)
   Genes: EIY75161_1 or EIY83778_1

9. 3-oxoacyl-[acyl-carrier-protein] reductase (n-C8:0), EC 2.3.1.86
   3-Oxooctanoyl-[acyl-carrier protein] + H+ + NADPH ⇌ (R)-3-Hydroxyoctanoyl-[acyl-carrier protein] + NADP+  (cytosol)
   Genes: EIY73309_1 or EIY75116_1 or EIY78805_1

10. 3-hydroxyacyl-[acyl-carrier-protein] dehydratase (n-C8:0), EC 4.2.1.59
   (R)-3-Hydroxyoctanoyl-[acyl-carrier protein] → H2O + Trans-Oct-2-enoyl-[acyl-carrier protein]  (cytosol)

11. Enoyl-[acyl-carrier-protein] reductase (NADH) (n-C8:0), EC 2.3.1.-
   H+ + NADH + Trans-Oct-2-enoyl-[acyl-carrier protein] → NAD+ + Octanoyl-ACP (n-C8:0ACP)  (cytosol)
   Genes: EIY73058_1 or EIY82377_1

12. 3-oxoacyl-[acyl-carrier-protein] synthase (n-C10:0), EC 2.3.1.86
   H+ + Malonyl-[acyl-carrier protein] + Octanoyl-ACP (n-C8:0ACP) → 3-Oxodecanoyl-[acyl-carrier protein] + Acyl carrier protein + CO2  (cytosol)
   Genes: EIY75161_1 or EIY83778_1

13. 3-oxoacyl-[acyl-carrier-protein] reductase (n-C10:0), EC 2.3.1.86
   3-Oxodecanoyl-[acyl-carrier protein] + H+ + NADPH ⇌ (R)-3-Hydroxydecanoyl-[acyl-carrier protein] + NADP+  (cytosol)
   Genes: EIY73309_1 or EIY75116_1 or EIY78805_1

14. 3-hydroxyacyl-[acyl-carrier-protein] dehydratase (n-C10:0), EC 4.2.1.59
   (R)-3-Hydroxydecanoyl-[acyl-carrier protein] → H2O + Trans-Dec-2-enoyl-[acyl-carrier protein]  (cytosol)

15. Enoyl-[acyl-carrier-protein] reductase (NADH) (n-C10:0), EC 2.3.1.-
   H+ + NADH + Trans-Dec-2-enoyl-[acyl-carrier protein] → Decanoyl-ACP (n-C10:0ACP) + NAD+  (cytosol)
   Genes: EIY73058_1 or EIY82377_1

16. 3-oxoacyl-[acyl-carrier-protein] synthase (n-C12:0), EC 2.3.1.86
   Decanoyl-ACP (n-C10:0ACP) + H+ + Malonyl-[acyl-carrier protein] → 3-Oxododecanoyl-[acyl-carrier protein] + Acyl carrier protein + CO2  (cytosol)
   Genes: EIY75161_1 or EIY83778_1

17. 3-oxoacyl-[acyl-carrier-protein] reductase (n-C12:0), EC 2.3.1.86
   3-Oxododecanoyl-[acyl-carrier protein] + H+ + NADPH ⇌ (R)-3-Hydroxydodecanoyl-[acyl-carrier protein] + NADP+  (cytosol)
   Genes: EIY73309_1 or EIY75116_1 or EIY78805_1

18. 3-hydroxyacyl-[acyl-carrier-protein] dehydratase (n-C12:0), EC 4.2.1.59
   (R)-3-Hydroxydodecanoyl-[acyl-carrier protein] → H2O + Trans-Dodec-2-enoyl-[acyl-carrier protein]  (cytosol)

19. Enoyl-[acyl-carrier-protein] reductase (NADH) (n-C12:0), EC 2.3.1.-
   H+ + NADH + Trans-Dodec-2-enoyl-[acyl-carrier protein] → Dodecanoyl-ACP (n-C12:0ACP) + NAD+  (cytosol)
   Genes: EIY73058_1 or EIY82377_1

20. 3-oxoacyl-[acyl-carrier-protein] synthase (n-C14:0), EC 2.3.1.86
   Dodecanoyl-ACP (n-C12:0ACP) + H+ + Malonyl-[acyl-carrier protein] → 3-Oxotetradecanoyl-[acyl-carrier protein] + Acyl carrier protein + CO2  (cytosol)
   Genes: EIY75161_1 or EIY83778_1

21. 3-oxoacyl-[acyl-carrier-protein] reductase (n-C14:0), EC 2.3.1.86
   3-Oxotetradecanoyl-[acyl-carrier protein] + H+ + NADPH ⇌ (R)-3-Hydroxytetradecanoyl-[acyl-carrier protein] + NADP+  (cytosol)
   Genes: EIY73309_1 or EIY75116_1 or EIY78805_1

22. 3-hydroxyacyl-[acyl-carrier-protein] dehydratase (n-C14:0), EC 4.2.1.59
   (R)-3-Hydroxytetradecanoyl-[acyl-carrier protein] → H2O + Trans-Tetradec-2-enoyl-[acyl-carrier protein]  (cytosol)

23. Enoyl-[acyl-carrier-protein] reductase (NADH) (n-C14:0), EC 2.3.1.-
   H+ + NADH + Trans-Tetradec-2-enoyl-[acyl-carrier protein] → Myristoyl-ACP (n-C14:0ACP) + NAD+  (cytosol)
   Genes: EIY73058_1 or EIY82377_1

24. 3-oxoacyl-[acyl-carrier-protein] synthase (n-C16:0), EC 2.3.1.86
   H+ + Malonyl-[acyl-carrier protein] + Myristoyl-ACP (n-C14:0ACP) → 3-Oxohexadecanoyl-[acyl-carrier protein] + Acyl carrier protein + CO2  (cytosol)
   Genes: EIY75161_1 or EIY83778_1

25. 3-oxoacyl-[acyl-carrier-protein] reductase (n-C16:0), EC 2.3.1.86
   3-Oxohexadecanoyl-[acyl-carrier protein] + H+ + NADPH ⇌ R-3-hydroxypalmitoyl-[acyl-carrier protein] + NADP+  (cytosol)
   Genes: EIY73309_1 or EIY75116_1 or EIY78805_1

26. 3-hydroxyacyl-[acyl-carrier-protein] dehydratase (n-C16:0), EC 4.2.1.59
   R-3-hydroxypalmitoyl-[acyl-carrier protein] → H2O + Trans-Hexadec-2-enoyl-[acyl-carrier protein]  (cytosol)

27. Enoyl-[acyl-carrier-protein] reductase (NADH) (n-C16:0), EC 1.3.1.9
   H+ + NADH + Trans-Hexadec-2-enoyl-[acyl-carrier protein] → NAD+ + Palmitoyl-ACP (n-C16:0ACP)  (cytosol)
   Genes: EIY73058_1 or EIY82377_1

28. 3-oxoacyl-[acyl-carrier-protein] synthase (n-C18:0), EC 2.3.1.41
   H+ + Malonyl-[acyl-carrier protein] + Palmitoyl-ACP (n-C16:0ACP) → 3-Oxooctadecanoyl-[acyl-carrier protein] + Acyl carrier protein + CO2  (cytosol)
   Genes: EIY75161_1 or EIY83778_1

29. 3-oxoacyl-[acyl-carrier-protein] reductase (n-C18:0), EC 1.1.1.100
   3-Oxooctadecanoyl-[acyl-carrier protein] + H+ + NADPH ⇌ (R)-3-Hydroxyoctadecanoyl-[acyl-carrier protein] + NADP+  (cytosol)
   Genes: EIY73309_1 or EIY75116_1 or EIY78805_1

30. 3-hydroxyacyl-[acyl-carrier-protein] dehydratase (n-C18:0), EC 4.2.1.61
   (R)-3-Hydroxyoctadecanoyl-[acyl-carrier protein] → H2O + Trans-octadec-2-enoyl-[acyl-carrier protein]  (cytosol)

31. Enoyl-[acyl-carrier-protein] reductase (NADH) (n-C18:0), EC 1.3.1.9
   H+ + NADH + Trans-octadec-2-enoyl-[acyl-carrier protein] → NAD+ + Octadecanoyl-ACP (n-C18:0ACP)  (cytosol)
   Genes: EIY73058_1 or EIY82377_1

32. Enoyl-[acyl-carrier-protein] reductase (NADPH) (n-C18:0), EC 1.3.1.10
   H+ + NADPH + Trans-octadec-2-enoyl-[acyl-carrier protein] → NADP+ + Octadecanoyl-ACP (n-C18:0ACP)  (cytosol)
   Genes: EIY73058_1

33. Acyl-[acyl-carrier-protein] synthetase (n-C14:0), EC 6.2.1.20
   Acyl carrier protein + ATP + Tetradecanoate (n-C14:0) → AMP + Myristoyl-ACP (n-C14:0ACP) + Diphosphate  (cytosol)
   Genes: EIY80942_1

34. Fatty-acyl-ACP hydrolase, EC 3.1.2.14
   H2O + Myristoyl-ACP (n-C14:0ACP) → Acyl carrier protein + H+ + Tetradecanoate (n-C14:0)  (cytosol)
   Genes: EIY78824_1

35. Acyl-[acyl-carrier-protein] synthetase  (n-C14:1), EC 6.2.1.20
   Acyl carrier protein + ATP + Tetradecenoate (n-C14:1) → AMP + Diphosphate + Cis-tetradec-7-enoyl-[acyl-carrier protein] (n-C14:1)  (cytosol)
   Genes: EIY80942_1

36. 3-oxoacyl-[acyl-carrier-protein] synthase (n-C16:1), EC 2.3.1.41
   H+ + Malonyl-[acyl-carrier protein] + Cis-tetradec-7-enoyl-[acyl-carrier protein] (n-C14:1) → 3-oxo-cis-palm-9-eoyl-[acyl-carrier protein] + Acyl carrier protein + CO2  (cytosol)
   Genes: EIY75161_1 or EIY83778_1

37. 3-oxoacyl-[acyl-carrier-protein] reductase (n-C16:1), EC 1.1.1.100
   3-oxo-cis-palm-9-eoyl-[acyl-carrier protein] + H+ + NADPH → (R)-3-hydroxy-cis-palm-9-eoyl-[acyl-carrier protein] + NADP+  (cytosol)
   Genes: EIY73309_1 or EIY75116_1 or EIY78805_1

38. 3-hydroxyacyl-[acyl-carrier-protein] dehydratase (n-C16:1), EC 4.2.1.61
   (R)-3-hydroxy-cis-palm-9-eoyl-[acyl-carrier protein] → H2O + Trans-3-cis-9-palmitoleoyl-[acyl-carrier protein]  (cytosol)

39. Enoyl-[acyl-carrier-protein] reductase (NADH) (n-C16:1), EC 1.3.1.9
   H+ + NADH + Trans-3-cis-9-palmitoleoyl-[acyl-carrier protein] → Cis-hexadec-9-enoyl-[acyl-carrier protein] (n-C16:1) + NAD+  (cytosol)
   Genes: EIY73058_1 or EIY82377_1

40. 3-oxoacyl-[acyl-carrier-protein] synthase (n-C18:1), EC 2.3.1.179
   H+ + Cis-hexadec-9-enoyl-[acyl-carrier protein] (n-C16:1) + Malonyl-[acyl-carrier protein] → 3-oxo-cis-vacc-11-enoyl-[acyl-carrier protein] + Acyl carrier protein + CO2  (cytosol)
   Genes: EIY75161_1 or EIY83778_1

41. 3-oxoacyl-[acyl-carrier-protein] reductase (n-C18:1), EC 1.1.1.100
   3-oxo-cis-vacc-11-enoyl-[acyl-carrier protein] + H+ + NADPH → (R)-3-hydroxy-cis-vacc-11-enoyl-[acyl-carrier protein] + NADP+  (cytosol)
   Genes: EIY73309_1 or EIY75116_1 or EIY78805_1

42. 3-hydroxyacyl-[acyl-carrier-protein] dehydratase (n-C18:1), EC 4.2.1.61
   (R)-3-hydroxy-cis-vacc-11-enoyl-[acyl-carrier protein] → H2O + Trans-3-cis-11-vacceoyl-[acyl-carrier protein]  (cytosol)

43. Enoyl-[acyl-carrier-protein] reductase (NADH) (n-C18:1), EC 1.3.1.9
   H+ + NADH + Trans-3-cis-11-vacceoyl-[acyl-carrier protein] → NAD+ + Cis-octadec-11-enoyl-[acyl-carrier protein] (n-C18:1)  (cytosol)
   Genes: EIY73058_1 or EIY82377_1

44. Enoyl-[acyl-carrier-protein] reductase (NADPH) (n-C18:1), EC 1.3.1.10
   H+ + NADPH + Trans-3-cis-11-vacceoyl-[acyl-carrier protein] → NADP+ + Cis-octadec-11-enoyl-[acyl-carrier protein] (n-C18:1)  (cytosol)
   Genes: EIY73058_1

45. Acyl-[acyl-carrier-protein] synthetase  (n-C16:0), EC 6.2.1.20
   Acyl carrier protein + ATP + Hexadecanoate (n-C16:0) → AMP + Palmitoyl-ACP (n-C16:0ACP) + Diphosphate  (cytosol)
   Genes: EIY80942_1

46. Fatty-acyl-ACP hydrolase, EC 3.1.2.14
   H2O + Palmitoyl-ACP (n-C16:0ACP) → Acyl carrier protein + H+ + Hexadecanoate (n-C16:0)  (cytosol)
   Genes: EIY78824_1

47. Acyl-[acyl-carrier-protein] synthetase  (n-C16:1)
   Acyl carrier protein + ATP + Hexadecenoate (n-C16:1) → AMP + Cis-hexadec-9-enoyl-[acyl-carrier protein] (n-C16:1) + Diphosphate  (cytosol)
   Genes: EIY80942_1

48. Fatty-acyl-ACP hydrolase, EC 3.1.2.14
   H2O + Cis-hexadec-9-enoyl-[acyl-carrier protein] (n-C16:1) → Acyl carrier protein + H+ + Hexadecenoate (n-C16:1)  (cytosol)
   Genes: EIY78824_1

49. Acyl-[acyl-carrier-protein] synthetase  (n-C18:1)
   Acyl carrier protein + ATP + Octadecenoate (n-C18:1) → AMP + Cis-octadec-11-enoyl-[acyl-carrier protein] (n-C18:1) + Diphosphate  (cytosol)
   Genes: EIY80942_1

50. Acyl-[acyl-carrier-protein] synthetase  (n-C18:0), EC 6.2.1.20
   Acyl carrier protein + ATP + Octadecanoate (n-C18:0) → AMP + Octadecanoyl-ACP (n-C18:0ACP) + Diphosphate  (cytosol)
   Genes: EIY80942_1

51. Acyl-[acyl-carrier-protein] synthetase  (n-C12:0), EC 6.2.1.
   Acyl carrier protein + ATP + Dodecanoate (n-C12:0) → AMP + Dodecanoyl-ACP (n-C12:0ACP) + Diphosphate  (cytosol)
   Genes: EIY80942_1

52. Fatty-acyl-ACP hydrolase, EC 3.1.2.21
   Dodecanoyl-ACP (n-C12:0ACP) + H2O → Acyl carrier protein + Dodecanoate (n-C12:0) + H+  (cytosol)
   Genes: EIY78824_1

53. Acyl-[acyl-carrier-protein] synthetase  (n-C10:0), EC 6.2.1.20
   Acyl carrier protein + ATP + Decanoate (n-C10:0) → AMP + Decanoyl-ACP (n-C10:0ACP) + Diphosphate  (cytosol)
   Genes: EIY80942_1

54. Fatty-acyl-ACP hydrolase, EC 3.1.2.21
   Decanoyl-ACP (n-C10:0ACP) + H2O → Acyl carrier protein + Decanoate (n-C10:0) + H+  (cytosol)
   Genes: EIY78824_1

55. Acyl-[acyl-carrier-protein] synthetase  (n-C8:0), EC 6.2.1.
   Acyl carrier protein + ATP + Octanoate (n-C8:0) → AMP + Octanoyl-ACP (n-C8:0ACP) + Diphosphate  (cytosol)
   Genes: EIY80942_1

56. Fatty-acyl-ACP hydrolase, EC 3.1.2.21
   H2O + Octanoyl-ACP (n-C8:0ACP) → Acyl carrier protein + H+ + Octanoate (n-C8:0)  (cytosol)
   Genes: EIY78824_1

57. Enoyl-[acyl-carrier-protein] reductase (NADPH) (n-C16:1), EC 1.3.1.10
   H+ + NADPH + Trans-3-cis-9-palmitoleoyl-[acyl-carrier protein] → Cis-hexadec-9-enoyl-[acyl-carrier protein] (n-C16:1) + NADP+  (cytosol)
   Genes: EIY73058_1

58. Fatty-acyl-ACP hydrolase, EC 3.1.2.14
   H2O + Cis-tetradec-7-enoyl-[acyl-carrier protein] (n-C14:1) → Acyl carrier protein + H+ + Tetradecenoate (n-C14:1)  (cytosol)
   Genes: EIY78824_1

59. Enoyl-[acyl-carrier-protein] reductase (NADPH) (n-C16:0), EC 1.3.1.10
   H+ + NADPH + Trans-Hexadec-2-enoyl-[acyl-carrier protein] → NADP+ + Palmitoyl-ACP (n-C16:0ACP)  (cytosol)
   Genes: EIY73058_1

60. Enoyl-[acyl-carrier-protein] reductase (NADPH) (n-C14:0), EC 2.3.1.86
   H+ + NADPH + Trans-Tetradec-2-enoyl-[acyl-carrier protein] → Myristoyl-ACP (n-C14:0ACP) + NADP+  (cytosol)
   Genes: EIY73058_1

61. Enoyl-[acyl-carrier-protein] reductase (NADPH) (n-C12:0), EC 2.3.1.86
   H+ + NADPH + Trans-Dodec-2-enoyl-[acyl-carrier protein] → Dodecanoyl-ACP (n-C12:0ACP) + NADP+  (cytosol)
   Genes: EIY73058_1

62. Enoyl-[acyl-carrier-protein] reductase (NADPH) (n-C10:0), EC 2.3.1.86
   H+ + NADPH + Trans-Dec-2-enoyl-[acyl-carrier protein] → Decanoyl-ACP (n-C10:0ACP) + NADP+  (cytosol)
   Genes: EIY73058_1

63. Trans-2-decenoyl-ACP isomerase
   Trans-Dec-2-enoyl-[acyl-carrier protein] ⇌ Cis-dec-3-enoyl-[acyl-carrier protein] (n-C10:1)  (cytosol)

64. 3-oxoacyl-[acyl-carrier-protein] synthase (n-C12:1), EC 2.3.1.41
   Cis-dec-3-enoyl-[acyl-carrier protein] (n-C10:1) + H+ + Malonyl-[acyl-carrier protein] → 3-oxo-cis-dodec-5-enoyl-[acyl-carrier protein] + Acyl carrier protein + CO2  (cytosol)
   Genes: EIY75161_1 or EIY83778_1

65. 3-oxoacyl-[acyl-carrier-protein] reductase (n-C12:1), EC 1.1.1.100
   3-oxo-cis-dodec-5-enoyl-[acyl-carrier protein] + H+ + NADPH → (R)-3-hydroxy-cis-dodec-5-enoyl-[acyl-carrier protein] + NADP+  (cytosol)
   Genes: EIY73309_1 or EIY75116_1 or EIY78805_1

66. 3-hydroxyacyl-[acyl-carrier-protein] dehydratase (n-C12:1), EC 4.2.1.61
   (R)-3-hydroxy-cis-dodec-5-enoyl-[acyl-carrier protein] → H2O + Trans-3-cis-5-dodecenoyl-[acyl-carrier protein]  (cytosol)

67. Enoyl-[acyl-carrier-protein] reductase (NADH) (n-C12:1), EC 1.3.1.9
   H+ + NADH + Trans-3-cis-5-dodecenoyl-[acyl-carrier protein] → Cis-dodec-5-enoyl-[acyl-carrier protein] (n-C12:1) + NAD+  (cytosol)
   Genes: EIY73058_1 or EIY82377_1

68. 3-oxoacyl-[acyl-carrier-protein] synthase (n-C14:1), EC 2.3.1.41
   Cis-dodec-5-enoyl-[acyl-carrier protein] (n-C12:1) + H+ + Malonyl-[acyl-carrier protein] → 3-oxo-cis-myristol-7-eoyl-[acyl-carrier protein] + Acyl carrier protein + CO2  (cytosol)
   Genes: EIY75161_1 or EIY83778_1

69. 3-oxoacyl-[acyl-carrier-protein] reductase (n-C14:1), EC 1.1.1.100
   3-oxo-cis-myristol-7-eoyl-[acyl-carrier protein] + H+ + NADPH → (R)-3-hydroxy-cis-myristol-7-eoyl-[acyl-carrier protein] + NADP+  (cytosol)
   Genes: EIY73309_1 or EIY75116_1 or EIY78805_1

70. 3-hydroxyacyl-[acyl-carrier-protein] dehydratase (n-C14:1), EC 4.2.1.61
   (R)-3-hydroxy-cis-myristol-7-eoyl-[acyl-carrier protein] → H2O + Trans-3-cis-7-myristoleoyl-[acyl-carrier protein]  (cytosol)

71. Enoyl-[acyl-carrier-protein] reductase (NADH) (n-C14:1), EC 1.3.1.9
   H+ + NADH + Trans-3-cis-7-myristoleoyl-[acyl-carrier protein] → NAD+ + Cis-tetradec-7-enoyl-[acyl-carrier protein] (n-C14:1)  (cytosol)
   Genes: EIY73058_1 or EIY82377_1

72. Enoyl-[acyl-carrier-protein] reductase (NADPH) (n-C14:1), EC 1.3.1.10
   H+ + NADPH + Trans-3-cis-7-myristoleoyl-[acyl-carrier protein] → NADP+ + Cis-tetradec-7-enoyl-[acyl-carrier protein] (n-C14:1)  (cytosol)
   Genes: EIY73058_1

73. Enoyl-[acyl-carrier-protein] reductase (NADPH) (n-C12:1), EC 1.3.1.10
   H+ + NADPH + Trans-3-cis-5-dodecenoyl-[acyl-carrier protein] → Cis-dodec-5-enoyl-[acyl-carrier protein] (n-C12:1) + NADP+  (cytosol)
   Genes: EIY73058_1

74. Enoyl-[acyl-carrier-protein] reductase (NADPH) (n-C8:0), EC 2.3.1.86
   H+ + NADPH + Trans-Oct-2-enoyl-[acyl-carrier protein] → NADP+ + Octanoyl-ACP (n-C8:0ACP)  (cytosol)
   Genes: EIY73058_1

75. Enoyl-[acyl-carrier-protein] reductase (NADPH) (n-C6:0), EC 2.3.1.86
   H+ + NADPH + Trans-Hex-2-enoyl-[acyl-carrier protein] → Hexanoyl-ACP (n-C6:0ACP) + NADP+  (cytosol)
   Genes: EIY73058_1

76. Enoyl-[acyl-carrier-protein] reductase (NADPH) (n-C4:0), EC 2.3.1.86
   But-2-enoyl-[acyl-carrier protein] + H+ + NADPH → Butyryl-ACP (n-C4:0ACP) + NADP+  (cytosol)
   Genes: EIY73058_1

77. D-alanine-D-alanine ligase (reversible), EC 6.3.2.4
   2 D-Alanine + ATP ⇌ ADP + D-Alanyl-D-alanine + H+ + Phosphate  (cytosol)
   Genes: EIY76586_1

78. UDP-N-acetylmuramoyl-L-alanyl-D-glutamyl-meso-2,6-diaminopimeloyl-D-alanyl-D-alanine synthetase, EC 6.3.2.10
   D-Alanyl-D-alanine + ATP + UDP-N-acetylmuramoyl-L-alanyl-D-gamma-glutamyl-meso-2,6-diaminopimelate → ADP + H+ + Phosphate + UDP-N-acetylmuramoyl-L-alanyl-D-glutamyl-meso-2,6-diaminopimeloyl-D-alanyl-D-alanine  (cytosol)
   Genes: EIY76609_1

79. Phospho-N-acetylmuramoyl-pentapeptide-transferase (meso-2,6-diaminopimelate), EC 2.7.8.13
   Undecaprenyl phosphate + UDP-N-acetylmuramoyl-L-alanyl-D-glutamyl-meso-2,6-diaminopimeloyl-D-alanyl-D-alanine → Undecaprenyl-diphospho-N-acetylmuramoyl-L-alanyl-D-glutamyl-meso-2,6-diaminopimeloyl-D-alanyl-D-alanine + UMP  (cytosol)
   Genes: EIY76073_1

80. UDP-N-acetylglucosamine-N-acetylmuramyl-(pentapeptide)pyrophosphoryl-undecaprenol N-acetylglucosamine transferase, EC 2.4.1.227
   UDP-N-acetyl-D-glucosamine + Undecaprenyl-diphospho-N-acetylmuramoyl-L-alanyl-D-glutamyl-meso-2,6-diaminopimeloyl-D-alanyl-D-alanine → H+ + Undecaprenyl-diphospho-N-acetylmuramoyl-(N-acetylglucosamine)-L-ala-D-glu-meso-2,6-diaminopimeloyl-D-ala-D-ala + UDP  (cytosol)
   Genes: EIY76076_1

81. Fatty-acid-CoA ligase (decanoate transport via vectoral Co-A coupling)
   ATP [cytosol] + CoA [cytosol] + Decanoate (n-C10:0) [periplasm] + H+ [periplasm] → AMP [cytosol] + Decanoyl-CoA (n-C10:0CoA) [cytosol] + H+ [cytosol] + Diphosphate [cytosol]
   Genes: EIY75765_1 or EIY80942_1

82. Fatty-acid-CoA thioesterase (decanoate), EC 3.1.2.2
   Decanoyl-CoA (n-C10:0CoA) + H2O → CoA + Decanoate (n-C10:0) + H+  (cytosol)

83. Fatty-acid-CoA ligase (dodecanoate transport via vectoral Co-A coupling)
   ATP [cytosol] + CoA [cytosol] + Dodecanoate (n-C12:0) [periplasm] + H+ [periplasm] → AMP [cytosol] + Dodecanoyl-CoA (n-C12:0CoA) [cytosol] + H+ [cytosol] + Diphosphate [cytosol]
   Genes: EIY75765_1 or EIY80942_1

84. Fatty-acid-CoA thioesterase (dodecanoate), EC 3.1.2.2
   Dodecanoyl-CoA (n-C12:0CoA) + H2O → CoA + Dodecanoate (n-C12:0) + H+  (cytosol)

85. Fatty-acid-CoA ligase (tetradecanoate transport via vectoral Co-A coupling)
   ATP [cytosol] + CoA [cytosol] + H+ [periplasm] + Tetradecanoate (n-C14:0) [periplasm] → AMP [cytosol] + H+ [cytosol] + Diphosphate [cytosol] + Tetradecanoyl-CoA (n-C14:0CoA) [cytosol]
   Genes: EIY75765_1 or EIY80942_1

86. Fatty-acid-CoA thioesterase (tetradecanoate), EC 3.1.2.2
   H2O + Tetradecanoyl-CoA (n-C14:0CoA) → CoA + H+ + Tetradecanoate (n-C14:0)  (cytosol)

87. Fatty-acid-CoA ligase (tetradecenoate transport via vectoral Co-A coupling)
   ATP [cytosol] + CoA [cytosol] + H+ [periplasm] + Tetradecenoate (n-C14:1) [periplasm] → AMP [cytosol] + H+ [cytosol] + Diphosphate [cytosol] + Tetradecenoyl-CoA (n-C14:1CoA) [cytosol]
   Genes: EIY75765_1 or EIY80942_1

88. Fatty-acid-CoA thioesterase (tetradecenoate)
   H2O + Tetradecenoyl-CoA (n-C14:1CoA) → CoA + H+ + Tetradecenoate (n-C14:1)  (cytosol)

89. Fatty-acid-CoA ligase (hexadecanoate transport via vectoral Co-A coupling)
   ATP [cytosol] + CoA [cytosol] + H+ [periplasm] + Hexadecanoate (n-C16:0) [periplasm] → AMP [cytosol] + H+ [cytosol] + Palmitoyl-CoA (n-C16:0CoA) [cytosol] + Diphosphate [cytosol]
   Genes: EIY75765_1 or EIY80942_1

90. Fatty-acid-CoA ligase (hexadecenoate transport via vectoral Co-A coupling)
   ATP [cytosol] + CoA [cytosol] + H+ [periplasm] + Hexadecenoate (n-C16:1) [periplasm] → AMP [cytosol] + H+ [cytosol] + Hexadecenoyl-CoA (n-C16:1CoA) [cytosol] + Diphosphate [cytosol]
   Genes: EIY75765_1 or EIY80942_1

91. Fatty-acid-CoA thioesterase (hexadecenoate)
   H2O + Hexadecenoyl-CoA (n-C16:1CoA) → CoA + H+ + Hexadecenoate (n-C16:1)  (cytosol)

92. Fatty-acid-CoA ligase (octadecanoate transport via vectoral Co-A coupling)
   ATP [cytosol] + CoA [cytosol] + H+ [periplasm] + Octadecanoate (n-C18:0) [periplasm] → AMP [cytosol] + H+ [cytosol] + Diphosphate [cytosol] + Stearoyl-CoA (n-C18:0CoA) [cytosol]
   Genes: EIY75765_1 or EIY80942_1

93. Fatty-acid-CoA thioesterase (octadecanoate), EC 3.1.2.2
   H2O + Stearoyl-CoA (n-C18:0CoA) → CoA + H+ + Octadecanoate (n-C18:0)  (cytosol)

94. Fatty-acid-CoA ligase (octadecenoate transport via vectoral Co-A coupling)
   ATP [cytosol] + CoA [cytosol] + H+ [periplasm] + Octadecenoate (n-C18:1) [periplasm] → AMP [cytosol] + H+ [cytosol] + Octadecenoyl-CoA (n-C18:1CoA) [cytosol] + Diphosphate [cytosol]
   Genes: EIY75765_1 or EIY80942_1

95. Fatty-acid-CoA ligase (hexanoate transport via vectoral Co-A coupling)
   ATP [cytosol] + CoA [cytosol] + H+ [periplasm] + Hexanoate (n-C6:0) [periplasm] → AMP [cytosol] + H+ [cytosol] + Hexanoyl-CoA (n-C6:0CoA) [cytosol] + Diphosphate [cytosol]
   Genes: EIY75765_1 or EIY80942_1

96. Fatty-acid-CoA thioesterase (hexanoate)
   H2O + Hexanoyl-CoA (n-C6:0CoA) → CoA + H+ + Hexanoate (n-C6:0)  (cytosol)

97. Fatty-acid-CoA ligase (octanoate transport via vectoral Co-A coupling)
   ATP [cytosol] + CoA [cytosol] + H+ [periplasm] + Octanoate (n-C8:0) [periplasm] → AMP [cytosol] + H+ [cytosol] + Octanoyl-CoA (n-C8:0CoA) [cytosol] + Diphosphate [cytosol]
   Genes: EIY75765_1 or EIY80942_1

98. Alpha-D-glucose cytidylyltransferase, EC 2.7.7.33
   CTP + D-Glucose 1-phosphate + H+ ⇌ Diphosphate + CDP-glucose  (cytosol)

99. CDP glucose 4 6 dehydratase, EC 4.2.1.45
   CDP-glucose → H2O + CDP-4-dehydro-6-deoxy-D-glucose  (cytosol)

100. CDP 4 dehydro 6 deoxyglucose reductase
   H+ + NADH + CDP-4-dehydro-6-deoxy-D-glucose → H2O + NAD+ + CDP-4-dehydro-3-6-dideoxy-D-glucose  (cytosol)

101. CDP abequose synthase
   H+ + NADH + CDP-4-dehydro-3-6-dideoxy-D-glucose → NAD+ + CDP-abequose  (cytosol)

102. Glucose-1-phosphate thymidylyltransferase, EC 2.7.7.24
   DTTP + D-Glucose 1-phosphate + H+ → DTDPglucose + Diphosphate  (cytosol)
   Genes: EIY83260_1

103. DTDPglucose 4,6-dehydratase, EC 4.2.1.46
   DTDPglucose → DTDP-4-dehydro-6-deoxy-D-glucose + H2O  (cytosol)
   Genes: EIY78402_1 or EIY79460_1 or EIY82316_1 or EIY83261_1

104. DTDP-4-dehydrorhamnose 3,5-epimerase, EC 5.1.3.13
   DTDP-4-dehydro-6-deoxy-D-glucose → DTDP-4-dehydro-6-deoxy-L-mannose  (cytosol)
   Genes: EIY80261_1

105. DTDP-4-dehydrorhamnose reductase, EC 1.1.1.133
   DTDP-4-dehydro-6-deoxy-L-mannose + H+ + NADPH → DTDP-L-rhamnose + NADP+  (cytosol)
   Genes: EIY72282_1

106. UTP-glucose-1-phosphate uridylyltransferase (irreversible), EC 2.7.7.9
   D-Glucose 1-phosphate + H+ + UTP → Diphosphate + UDPglucose  (cytosol)

107. UDPglucose 6-dehydrogenase, EC 1.1.1.22
   H2O + 2 NAD+ + UDPglucose → 3 H+ + 2 NADH + UDP-D-glucuronate  (cytosol)
   Genes: EIY80260_1 or EIY80913_1

108. Glutamine-fructose-6-phosphate transaminase, EC 2.6.1.16
   D-Fructose 6-phosphate + L-Glutamine → D-Glucosamine 6-phosphate + L-Glutamate  (cytosol)
   Genes: EIY80919_1

109. Glutamate racemase, EC 5.1.1.3
   D-Glutamate ⇌ L-Glutamate  (cytosol)
   Genes: EIY76578_1

110. Mannose-1-phosphate guanylyltransferase (GDP), EC 2.7.7.22
   GDP + H+ + D-Mannose 1-phosphate → GDP-D-mannose + Phosphate  (cytosol)
   Genes: EIY74349_1 or EIY79408_1

111. GDP-mannose mannosyl hydrolase
   GDP-D-mannose + H2O → GDP + H+ + D-Mannose  (cytosol)

112. Myo-inositol 1-phosphatase, EC 3.1.3.25
   H2O + 1D-myo-Inositol 1-phosphate → Myo-Inositol + Phosphate  (cytosol)
   Genes: EIY75703_1

113. O-antigen Acetyl-Transferase
   Acetyl-CoA + Undecaprenyl diphosphate galactose-rhamnose-mannose-abequose → CoA + Undecaprenyl diphosphate galactose-rhamnose-mannose-abequose-acetyl  (cytosol)

114. Undecaprenyl-diphosphatase
   H2O + Undecaprenyl diphosphate → H+ + Phosphate + Undecaprenyl phosphate  (cytosol)
   Genes: EIY74973_1 or EIY77576_1

115. Undecaprenyl phosphate 4-amino-4-deoxy L-arabinose synthase
   Undecaprenyl phosphate + Uridine 5''-diphospho-{beta}-4-deoxy-4-amino-L-arabinose → Undecaprenyl phosphate-4-amino-4-deoxy-L-arabinose + UDP  (cytosol)
   Genes: EIY77490_1

116. Undecaprenyl-diphosphatase (periplasm)
   H2O + Undecaprenyl diphosphate → H+ + Phosphate + Undecaprenyl phosphate  (extracellular space)
   Genes: EIY74973_1

117. Glucosamine-1-phosphate N-acetyltransferase, EC 2.3.1.157
   Acetyl-CoA + D-Glucosamine 1-phosphate → N-Acetyl-D-glucosamine 1-phosphate + CoA + H+  (cytosol)

118. UDP-N-acetylglucosamine diphosphorylase, EC 2.7.7.23
   N-Acetyl-D-glucosamine 1-phosphate + H+ + UTP → Diphosphate + UDP-N-acetyl-D-glucosamine  (cytosol)
   Genes: EIY75170_1

119. UDP-N-acetylglucosamine 1-carboxyvinyltransferase, EC 2.5.1.7
   Phosphoenolpyruvate + UDP-N-acetyl-D-glucosamine → Phosphate + UDP-N-acetyl-3-O-(1-carboxyvinyl)-D-glucosamine  (cytosol)
   Genes: EIY82737_1

120. UDP-N-acetylenolpyruvoylglucosamine reductase, EC 1.3.1.98
   H+ + NADPH + UDP-N-acetyl-3-O-(1-carboxyvinyl)-D-glucosamine → NADP+ + UDP-N-acetylmuramate  (cytosol)
   Genes: EIY82303_1

121. UDP-N-acetylmuramoyl-L-alanine synthetase, EC 6.3.2.8
   L-Alanine + ATP + UDP-N-acetylmuramate → ADP + H+ + Phosphate + UDP-N-acetylmuramoyl-L-alanine  (cytosol)
   Genes: EIY76077_1

122. UDP-N-acetylmuramoyl-L-alanyl-D-glutamate synthetase, EC 6.3.2.9
   ATP + D-Glutamate + UDP-N-acetylmuramoyl-L-alanine → ADP + H+ + Phosphate + UDP-N-acetylmuramoyl-L-alanyl-D-glutamate  (cytosol)
   Genes: EIY76074_1

123. UDP-N-acetylmuramoyl-L-alanyl-D-glutamyl-meso-2,6-diaminopimelate synthetase, EC 6.3.2.13
   Meso-2,6-Diaminoheptanedioate + ATP + UDP-N-acetylmuramoyl-L-alanyl-D-glutamate → ADP + H+ + Phosphate + UDP-N-acetylmuramoyl-L-alanyl-D-gamma-glutamyl-meso-2,6-diaminopimelate  (cytosol)
   Genes: EIY76072_1